MD1_refined (SystemsBioinformatics/pub-data): Glycerophospholipid Metabolism
Organism: Pseudomonas putida KT2440
60 reactions and 14 genes.

1. Glyceraldehyde facilitated diffusion (periplasm)
   D-Glyceraldehyde [periplasm] ⇌ D-Glyceraldehyde [cytosol]
   Genes: PP_1076

2. Glycerol transport via channel (periplasm)
   Glycerol [cytosol] ⇌ Glycerol [periplasm]
   Genes: PP_1076

3. Cardiolipin synthase (periplasmic, n-C12:0)
   2 Phosphatidylglycerol (didodecanoyl, n-C12:0) ⇌ Cardiolipin (tetradodecanoyl, n-C12:0) + Glycerol  (periplasm)
   Genes: PP_5364

4. Cardiolipin synthase (periplasmic, n-C16:0)
   2 Phosphatidylglycerol (dihexadecanoyl, n-C16:0) ⇌ Cardiolipin (tetrahexadecanoyl, n-C16:0) + Glycerol  (periplasm)
   Genes: PP_5364

5. Cardiolipin synthase (periplasmic, n-C16:1)
   2 Phosphatidylglycerol (dihexadec-9-enoyl, n-C16:1) ⇌ Cardiolipin (tetrahexadec-9-enoyl, n-C16:1) + Glycerol  (periplasm)
   Genes: PP_5364

6. Cardiolipin synthase (periplasmic, n-C18:0)
   2 Phosphatidylglycerol (dioctadecanoyl, n-C18:0) ⇌ Cardiolipin (tetraoctadecanoyl, n-C18:0) + Glycerol  (periplasm)
   Genes: PP_5364

7. Cardiolipin synthase (periplasmic, n-C18:1)
   2 Phosphatidylglycerol (dioctadec-11-enoyl, n-C18:1) ⇌ Cardiolipin (tetraoctadec-11-enoyl, n-C18:1) + Glycerol  (periplasm)
   Genes: PP_5364

8. Glycerol kinase, EC 2.7.1.30
   ATP + Glycerol → ADP + Glycerol 3-phosphate + H+  (cytosol)
   Genes: PP_1075

9. Glycerol-3-phosphate acyltransferase (C12:0), EC 2.3.1.15
   Dodecanoyl-ACP (n-C12:0ACP) + Glycerol 3-phosphate → 1-dodecanoyl-sn-glycerol 3-phosphate + Acyl carrier protein  (cytosol)
   Genes: PP_1520

10. 1-tetradecanoyl-sn-glycerol 3-phosphate O-acyltransferase (n-C12:0), EC 2.3.1.51
   1-dodecanoyl-sn-glycerol 3-phosphate + Dodecanoyl-ACP (n-C12:0ACP) → Acyl carrier protein + 1,2-didodecanoyl-sn-glycerol 3-phosphate  (cytosol)
   Genes: PP_1844

11. CDP-diacylglycerol synthetase (n-C12:0), EC 2.7.7.41
   CTP + H+ + 1,2-didodecanoyl-sn-glycerol 3-phosphate → CDP-1,2-didodecanoylglycerol + Diphosphate  (cytosol)
   Genes: PP_1596

12. Phosphatidylglycerol synthase (n-C12:0), EC 2.7.8.5
   CDP-1,2-didodecanoylglycerol + Glycerol 3-phosphate → CMP + H+ + Phosphatidylglycerophosphate (didodecanoyl, n-C12:0)  (cytosol)
   Genes: PP_4097

13. Phosphatidylglycerophosphate transport via ABC system (n-C12:0, periplasm)
   ATP [cytosol] + H2O [cytosol] + Phosphatidylglycerophosphate (didodecanoyl, n-C12:0) [cytosol] → ADP [cytosol] + H+ [cytosol] + Phosphatidylglycerophosphate (didodecanoyl, n-C12:0) [periplasm] + Phosphate [cytosol]
   Genes: PP_4935

14. Phosphatidylglycerol phosphate phosphatase (periplasm, n-C14:0), EC 3.1.3.27
   H2O + Phosphatidylglycerophosphate (didodecanoyl, n-C12:0) → Phosphatidylglycerol (didodecanoyl, n-C12:0) + Phosphate  (periplasm)
   Genes: PP_0520

15. Phosphatidylglycerol phosphate phosphatase (n-C14:0), EC 3.1.3.27
   H2O + Phosphatidylglycerophosphate (didodecanoyl, n-C12:0) → Phosphatidylglycerol (didodecanoyl, n-C12:0) + Phosphate  (cytosol)
   Genes: PP_0520

16. Phosphatidylserine syntase (n-C12:0), EC 2.7.8.8
   CDP-1,2-didodecanoylglycerol + L-Serine → CMP + H+ + Phosphatidylserine (didodecanoyl, n-C12:0)  (cytosol)
   Genes: PP_3664 or PP_4677

17. Phosphatidylserine decarboxylase (n-C12:0), EC 4.1.1.65
   H+ + Phosphatidylserine (didodecanoyl, n-C12:0) → CO2 + Phosphatidylethanolamine (didodecanoyl, n-C12:0)  (cytosol)
   Genes: PP_4908

18. Phosphatidylethanolamine transport via ABC system (n-C12:0, periplasm)
   ATP [cytosol] + H2O [cytosol] + Phosphatidylethanolamine (didodecanoyl, n-C12:0) [cytosol] → ADP [cytosol] + H+ [cytosol] + Phosphatidylethanolamine (didodecanoyl, n-C12:0) [periplasm] + Phosphate [cytosol]
   Genes: PP_4935

19. Glycerol-3-phosphate acyltransferase (C16:0), EC 2.3.1.15
   Glycerol 3-phosphate + Palmitoyl-ACP (n-C16:0ACP) → 1-hexadecanoyl-sn-glycerol 3-phosphate + Acyl carrier protein  (cytosol)
   Genes: PP_1520

20. 1-hexadecanoyl-sn-glycerol 3-phosphate O-acyltransferase (n-C16:0), EC 2.3.1.51
   1-hexadecanoyl-sn-glycerol 3-phosphate + Palmitoyl-ACP (n-C16:0ACP) → Acyl carrier protein + 1,2-dihexadecanoyl-sn-glycerol 3-phosphate  (cytosol)
   Genes: PP_1844

21. CDP-diacylglycerol synthetase (n-C16:0), EC 2.7.7.41
   CTP + H+ + 1,2-dihexadecanoyl-sn-glycerol 3-phosphate → CDP-1,2-dihexadecanoylglycerol + Diphosphate  (cytosol)
   Genes: PP_1596

22. Phosphatidylglycerol synthase (n-C16:0), EC 2.7.8.5
   CDP-1,2-dihexadecanoylglycerol + Glycerol 3-phosphate → CMP + H+ + Phosphatidylglycerophosphate (dihexadecanoyl, n-C16:0)  (cytosol)
   Genes: PP_4097

23. Phosphatidylglycerophosphate transport via ABC system (n-C16:0, periplasm)
   ATP [cytosol] + H2O [cytosol] + Phosphatidylglycerophosphate (dihexadecanoyl, n-C16:0) [cytosol] → ADP [cytosol] + H+ [cytosol] + Phosphatidylglycerophosphate (dihexadecanoyl, n-C16:0) [periplasm] + Phosphate [cytosol]
   Genes: PP_4935

24. Phosphatidylglycerol phosphate phosphatase (periplasm, n-C16:0), EC 3.1.3.27
   H2O + Phosphatidylglycerophosphate (dihexadecanoyl, n-C16:0) → Phosphatidylglycerol (dihexadecanoyl, n-C16:0) + Phosphate  (periplasm)
   Genes: PP_0520

25. Phosphatidylglycerol phosphate phosphatase (n-C16:0), EC 3.1.3.27
   H2O + Phosphatidylglycerophosphate (dihexadecanoyl, n-C16:0) → Phosphatidylglycerol (dihexadecanoyl, n-C16:0) + Phosphate  (cytosol)
   Genes: PP_0520

26. Phosphatidylserine syntase (n-C16:0), EC 2.7.8.8
   CDP-1,2-dihexadecanoylglycerol + L-Serine → CMP + H+ + Phosphatidylserine (dihexadecanoyl, n-C16:0)  (cytosol)
   Genes: PP_3664 or PP_4677

27. Phosphatidylserine decarboxylase (n-C16:0), EC 4.1.1.65
   H+ + Phosphatidylserine (dihexadecanoyl, n-C16:0) → CO2 + Phosphatidylethanolamine (dihexadecanoyl, n-C16:0)  (cytosol)
   Genes: PP_4908

28. Phosphatidylethanolamine transport via ABC system (n-C16:0, periplasm)
   ATP [cytosol] + H2O [cytosol] + Phosphatidylethanolamine (dihexadecanoyl, n-C16:0) [cytosol] → ADP [cytosol] + H+ [cytosol] + Phosphatidylethanolamine (dihexadecanoyl, n-C16:0) [periplasm] + Phosphate [cytosol]
   Genes: PP_4935

29. Glycerol-3-phosphate acyltransferase (C16:1), EC 2.3.1.15
   Glycerol 3-phosphate + Cis-hexadec-9-enoyl-[acyl-carrier protein] (n-C16:1) → 1-hexadec-9-enoyl-sn-glycerol 3-phosphate + Acyl carrier protein  (cytosol)
   Genes: PP_1520

30. 1-hexadec-7-enoyl-sn-glycerol 3-phosphate O-acyltransferase (n-C16:1), EC 2.3.1.51
   1-hexadec-9-enoyl-sn-glycerol 3-phosphate + Cis-hexadec-9-enoyl-[acyl-carrier protein] (n-C16:1) → Acyl carrier protein + 1,2-dihexadec-9-enoyl-sn-glycerol 3-phosphate  (cytosol)
   Genes: PP_1844

31. CDP-diacylglycerol synthetase (n-C16:1), EC 2.7.7.41
   CTP + H+ + 1,2-dihexadec-9-enoyl-sn-glycerol 3-phosphate → CDP-1,2-dihexadec-9-enoylglycerol + Diphosphate  (cytosol)
   Genes: PP_1596

32. Phosphatidylglycerol synthase (n-C16:1), EC 2.7.8.5
   CDP-1,2-dihexadec-9-enoylglycerol + Glycerol 3-phosphate → CMP + H+ + Phosphatidylglycerophosphate (dihexadec-9-enoyl, n-C16:1)  (cytosol)
   Genes: PP_4097

33. Phosphatidylglycerophosphate transport via ABC system (n-C16:1, periplasm)
   ATP [cytosol] + H2O [cytosol] + Phosphatidylglycerophosphate (dihexadec-9-enoyl, n-C16:1) [cytosol] → ADP [cytosol] + H+ [cytosol] + Phosphatidylglycerophosphate (dihexadec-9-enoyl, n-C16:1) [periplasm] + Phosphate [cytosol]
   Genes: PP_4935

34. Phosphatidylglycerol phosphate phosphatase (periplasm, n-C16:1), EC 3.1.3.27
   H2O + Phosphatidylglycerophosphate (dihexadec-9-enoyl, n-C16:1) → Phosphatidylglycerol (dihexadec-9-enoyl, n-C16:1) + Phosphate  (periplasm)
   Genes: PP_0520

35. Phosphatidylglycerol phosphate phosphatase (n-C16:1), EC 3.1.3.27
   H2O + Phosphatidylglycerophosphate (dihexadec-9-enoyl, n-C16:1) → Phosphatidylglycerol (dihexadec-9-enoyl, n-C16:1) + Phosphate  (cytosol)
   Genes: PP_0520

36. Phosphatidylserine syntase (n-C16:1), EC 2.7.8.8
   CDP-1,2-dihexadec-9-enoylglycerol + L-Serine → CMP + H+ + Phosphatidylserine (dihexadec-9-enoyl, n-C16:1)  (cytosol)
   Genes: PP_3664 or PP_4677

37. Phosphatidylserine decarboxylase (n-C16:1), EC 4.1.1.65
   H+ + Phosphatidylserine (dihexadec-9-enoyl, n-C16:1) → CO2 + Phosphatidylethanolamine (dihexadec-9enoyl, n-C16:1)  (cytosol)
   Genes: PP_4908

38. Phosphatidylethanolamine transport via ABC system (n-C16:1, periplasm)
   ATP [cytosol] + H2O [cytosol] + Phosphatidylethanolamine (dihexadec-9enoyl, n-C16:1) [cytosol] → ADP [cytosol] + H+ [cytosol] + Phosphatidylethanolamine (dihexadec-9enoyl, n-C16:1) [periplasm] + Phosphate [cytosol]
   Genes: PP_4935

39. Glycerol-3-phosphate acyltransferase (C18:0), EC 2.3.1.15
   Glycerol 3-phosphate + Octadecanoyl-ACP (n-C18:0ACP) → 1-octadecanoyl-sn-glycerol 3-phosphate + Acyl carrier protein  (cytosol)
   Genes: PP_1520

40. 1-octadecanoyl-sn-glycerol 3-phosphate O-acyltransferase (n-C18:0), EC 2.3.1.51
   1-octadecanoyl-sn-glycerol 3-phosphate + Octadecanoyl-ACP (n-C18:0ACP) → Acyl carrier protein + 1,2-dioctadecanoyl-sn-glycerol 3-phosphate  (cytosol)
   Genes: PP_1844

41. CDP-diacylglycerol synthetase (n-C18:0), EC 2.7.7.41
   CTP + H+ + 1,2-dioctadecanoyl-sn-glycerol 3-phosphate → CDP-1,2-dioctadecanoylglycerol + Diphosphate  (cytosol)
   Genes: PP_1596

42. Phosphatidylglycerol synthase (n-C18:0), EC 2.7.8.5
   CDP-1,2-dioctadecanoylglycerol + Glycerol 3-phosphate → CMP + H+ + Phosphatidylglycerophosphate (dioctadecanoyl, n-C18:0)  (cytosol)
   Genes: PP_4097

43. Phosphatidylglycerophosphate transport via ABC system (n-C18:0, periplasm)
   ATP [cytosol] + H2O [cytosol] + Phosphatidylglycerophosphate (dioctadecanoyl, n-C18:0) [cytosol] → ADP [cytosol] + H+ [cytosol] + Phosphatidylglycerophosphate (dioctadecanoyl, n-C18:0) [periplasm] + Phosphate [cytosol]
   Genes: PP_4935

44. Phosphatidylglycerol phosphate phosphatase (periplasm, n-C18:0), EC 3.1.3.27
   H2O + Phosphatidylglycerophosphate (dioctadecanoyl, n-C18:0) → Phosphatidylglycerol (dioctadecanoyl, n-C18:0) + Phosphate  (periplasm)
   Genes: PP_0520

45. Phosphatidylglycerol phosphate phosphatase (n-C18:0), EC 3.1.3.27
   H2O + Phosphatidylglycerophosphate (dioctadecanoyl, n-C18:0) → Phosphatidylglycerol (dioctadecanoyl, n-C18:0) + Phosphate  (cytosol)
   Genes: PP_0520

46. Phosphatidylserine syntase (n-C18:0), EC 2.7.8.8
   CDP-1,2-dioctadecanoylglycerol + L-Serine → CMP + H+ + Phosphatidylserine (dioctadecanoyl, n-C18:0)  (cytosol)
   Genes: PP_3664 or PP_4677

47. Phosphatidylserine decarboxylase (n-C18:0), EC 4.1.1.65
   H+ + Phosphatidylserine (dioctadecanoyl, n-C18:0) → CO2 + Phosphatidylethanolamine (dioctadecanoyl, n-C18:0)  (cytosol)
   Genes: PP_4908

48. Phosphatidylethanolamine transport via ABC system (n-C18:0, periplasm)
   ATP [cytosol] + H2O [cytosol] + Phosphatidylethanolamine (dioctadecanoyl, n-C18:0) [cytosol] → ADP [cytosol] + H+ [cytosol] + Phosphatidylethanolamine (dioctadecanoyl, n-C18:0) [periplasm] + Phosphate [cytosol]
   Genes: PP_4935

49. Glycerol-3-phosphate acyltransferase (C18:1), EC 2.3.1.15
   Glycerol 3-phosphate + Cis-octadec-11-enoyl-[acyl-carrier protein] (n-C18:1) → 1-octadec-11-enoyl-sn-glycerol 3-phosphate + Acyl carrier protein  (cytosol)
   Genes: PP_1520

50. 1-octadec-7-enoyl-sn-glycerol 3-phosphate O-acyltransferase (n-C18:1), EC 2.3.1.51
   1-octadec-11-enoyl-sn-glycerol 3-phosphate + Cis-octadec-11-enoyl-[acyl-carrier protein] (n-C18:1) → Acyl carrier protein + 1,2-dioctadec-11-enoyl-sn-glycerol 3-phosphate  (cytosol)
   Genes: PP_1844

51. CDP-diacylglycerol synthetase (n-C18:1), EC 2.7.7.41
   CTP + H+ + 1,2-dioctadec-11-enoyl-sn-glycerol 3-phosphate → CDP-1,2-dioctadec-11-enoylglycerol + Diphosphate  (cytosol)
   Genes: PP_1596

52. Phosphatidylglycerol synthase (n-C18:1), EC 2.7.8.5
   CDP-1,2-dioctadec-11-enoylglycerol + Glycerol 3-phosphate → CMP + H+ + Phosphatidylglycerophosphate (dioctadec-11-enoyl, n-C18:1)  (cytosol)
   Genes: PP_4097

53. Phosphatidylglycerophosphate transport via ABC system (n-C18:1, periplasm)
   ATP [cytosol] + H2O [cytosol] + Phosphatidylglycerophosphate (dioctadec-11-enoyl, n-C18:1) [cytosol] → ADP [cytosol] + H+ [cytosol] + Phosphatidylglycerophosphate (dioctadec-11-enoyl, n-C18:1) [periplasm] + Phosphate [cytosol]
   Genes: PP_4935

54. Phosphatidylglycerol phosphate phosphatase (periplasm, n-C18:1), EC 3.1.3.27
   H2O + Phosphatidylglycerophosphate (dioctadec-11-enoyl, n-C18:1) → Phosphatidylglycerol (dioctadec-11-enoyl, n-C18:1) + Phosphate  (periplasm)
   Genes: PP_0520

55. Phosphatidylglycerol phosphate phosphatase (n-C18:1), EC 3.1.3.27
   H2O + Phosphatidylglycerophosphate (dioctadec-11-enoyl, n-C18:1) → Phosphatidylglycerol (dioctadec-11-enoyl, n-C18:1) + Phosphate  (cytosol)
   Genes: PP_0520

56. Phosphatidylserine syntase (n-C18:1), EC 2.7.8.8
   CDP-1,2-dioctadec-11-enoylglycerol + L-Serine → CMP + H+ + Phosphatidylserine (dioctadec-11-enoyl, n-C18:1)  (cytosol)
   Genes: PP_3664 or PP_4677

57. Phosphatidylserine decarboxylase (n-C18:1), EC 4.1.1.65
   H+ + Phosphatidylserine (dioctadec-11-enoyl, n-C18:1) → CO2 + Phosphatidylethanolamine (dioctadec-11-enoyl, n-C18:1)  (cytosol)
   Genes: PP_4908

58. Phosphatidylethanolamine transport via ABC system (n-C18:1, periplasm)
   ATP [cytosol] + H2O [cytosol] + Phosphatidylethanolamine (dioctadec-11-enoyl, n-C18:1) [cytosol] → ADP [cytosol] + H+ [cytosol] + Phosphatidylethanolamine (dioctadec-11-enoyl, n-C18:1) [periplasm] + Phosphate [cytosol]
   Genes: PP_4935

59. Glycerol-3-phosphate dehydrogenase (FAD), EC 1.1.5.3, 1.1.99.5
   FAD + Glycerol 3-phosphate → Dihydroxyacetone phosphate + FADH2  (cytosol)
   Genes: PP_1073

60. Glycerol-3-phosphate dehydrogenase (NADP), EC 1.1.1.94
   Glycerol 3-phosphate + NADP+ ⇌ Dihydroxyacetone phosphate + H+ + NADPH  (cytosol)
   Genes: PP_4169